Pathway: Nonribosomal peptide structures - Porphyrobacter sp. YT40
KEGG pathway pot01054
Organism: Porphyrobacter sp. YT40 (Prokaryotes > Bacteria > Alphaproteobacteria > Porphyrobacter)
Projected from a reference pathway through KEGG orthologs, so not all of it need apply to this organism.
Class: Metabolism > Metabolism of terpenoids and polyketides

[Genes]
  E2E27_14845: amino acid racemase [K01779; EC 5.1.1.13]

[Compounds on the reference map, across all species]
L-Serine; Viomycin; Bleomycin B2; Microcystin LR; Gramicidin S; Pristinamycin IA; Mycosubtilin; Tyrocidine; Fengycin; Surfactin; Lichenysin D; Iturin A; Bacillomycin D; Syringomycin; Bacitracin A; Aminomalonyl-[acp]; Colibactin
